KBase model GCF_000265385.1: Transport, Inner Membrane
Organism: Aequorivita sublithincola DSM 14238
5 reactions and 5 genes.
The model file names no subsystems; reactions are grouped by the subsystem or pathway that their identifiers have in BiGG, VMH, KEGG or MetaCyc, so a group may be only a fragment of its pathway.

1. Cob(1)alamin transport via ABC system (rxn10147_c0), EC 3.6.3.33
   H2O [cytosol] + ATP [cytosol] + Cbl [extracellular space] -> ADP [cytosol] + Phosphate [cytosol] + H+ [cytosol] + Cbl [cytosol]
   Genes: AEQSU_RS14850 and AEQSU_RS14845

2. Na+/glutamate symport (rxn05298_c0)
   L-Glutamate [extracellular space] + Na+ [extracellular space] <-> L-Glutamate [cytosol] + Na+ [cytosol]
   Genes: AEQSU_RS13490

3. arginine/ornithine antiporter (rxn10131_c0)
   L-Arginine [extracellular space] + Ornithine [cytosol] <-> L-Arginine [cytosol] + Ornithine [extracellular space]
   Genes: AEQSU_RS02270

4. manganese transport in via proton symport (rxn05618_c0), EC 2.A.55.-.-
   Mn2+ [extracellular space] + H+ [extracellular space] -> Mn2+ [cytosol] + H+ [cytosol]
   Genes: AEQSU_RS06340

5. D-glucose transport via PEP:Pyr PTS (rxn05226_c0)
   D-Glucose [extracellular space] + Phosphoenolpyruvate [cytosol] -> Pyruvate [cytosol] + D-glucose-6-phosphate [cytosol]

Genes: AEQSU_RS14850, AEQSU_RS14845, AEQSU_RS13490, AEQSU_RS02270, AEQSU_RS06340